AGORA2 Cutibacterium acnes HL056PA1: Terpenoid backbone biosynthesis
Organism: Cutibacterium acnes HL056PA1
18 reactions and 16 genes.

- Glyceraldehyde 3-phosphate + H+ + Pyruvate => CO2 + 1-deoxy-D-xylulose 5-phosphate in the cytosol. 1-deoxy-D-xylulose 5-phosphate synthase (EC 4.1.3.37), encoded by 765119.3.1231.peg. MetaNetX MNXR55306.
- 1-deoxy-D-xylulose 5-phosphate + H+ + NADPH <=> 2-C-methyl-D-erythritol 4-phosphate + NADP+ in the cytosol. 1-deoxy-D-xylulose reductoisomerase, reversible (EC 1.1.1.267), encoded by HMPREF9617_RS10945 or WP_002518367.1. MetaNetX MNXR1818.
- 2-C-methyl-D-erythritol 4-phosphate + CTP + H+ => 4-(cytidine 5-diphospho)-2-C-methyl-D-erythritol + Diphosphate in the cytosol. 2-C-methyl-D-erythritol 4-phosphate cytidylyltransferase (EC 2.7.7.60), encoded by HMPREF9617_RS08895 or WP_002517178.1. MetaNetX MNXR69431.
- 4-(cytidine 5-diphospho)-2-C-methyl-D-erythritol + ATP => 2-phospho-4-(cytidine 5-diphospho)-2-C-methyl-D-erythritol + ADP + H+ in the cytosol. 4-(cytidine 5-diphospho)-2-C-methyl-D-erythritol kinase (EC 2.7.1.148), encoded by HMPREF9617_RS09720. MetaNetX MNXR1102.
- 2-phospho-4-(cytidine 5-diphospho)-2-C-methyl-D-erythritol => 2-C-methyl-D-erythritol 2,4-cyclodiphosphate + CMP in the cytosol. 2-C-methyl-D-erythritol 2,4-cyclodiphosphate synthase (EC 4.6.1.12), encoded by HMPREF9617_RS08900 or WP_002518734.1. MetaNetX MNXR3474.
- 2-C-methyl-D-erythritol 2,4-cyclodiphosphate + NADH => 1-hydroxy-2-methyl-2-(E)-butenyl 4-diphosphate + H2O + NAD+ in the cytosol. 2C-methyl-D-erythritol 2,4 cyclodiphosphate dehydratase (EC 1.17.7.1), encoded by HMPREF9617_RS10925. MetaNetX MNXR55700.
- 1-hydroxy-2-methyl-2-(E)-butenyl 4-diphosphate + H+ + NADH => Dimethylallyl diphosphate + H2O + NAD+ in the cytosol. 1-hydroxy-2-methyl-2-(E)-butenyl 4-diphosphate reductase (dmpp) (EC 1.17.1.2), encoded by WP_002515204.1 or HMPREF9617_RS03950. MetaNetX MNXR68731.
- 1-hydroxy-2-methyl-2-(E)-butenyl 4-diphosphate + H+ + NADPH <=> Dimethylallyl diphosphate + H2O + NADP+ in the cytosol. 4-hydroxy-3-methylbut-2-enyl diphosphate reductase (NADP), reversible (EC 1.17.1.2), encoded by WP_002515204.1 or HMPREF9617_RS03950. MetaNetX MNXR71767.
- Dimethylallyl diphosphate + Leachianone G <=> Diphosphate + Sophoraflavanone G in the cytosol. dimethylallyl-diphosphate:leachianone-G 2-dimethylallyltransferase, encoded by HMPREF9617_RS05775.
- Dimethylallyl diphosphate + Naringenin <=> Flavaprenin + Diphosphate in the cytosol. dimethylallyl-diphosphate:naringenin 8-dimethylallyltransferase, encoded by WP_002515366.1 or HMPREF9617_RS03000.
- 1-hydroxy-2-methyl-2-(E)-butenyl 4-diphosphate + H+ + NADH => H2O + Isopentenyl diphosphate + NAD+ in the cytosol. 1-hydroxy-2-methyl-2-(E)-butenyl 4-diphosphate reductase (ipdp) (EC 1.17.1.2), encoded by WP_002515204.1 or HMPREF9617_RS03950. MetaNetX MNXR55660.
- 2-trans,6-trans,10-trans-geranylgeranyl diphosphate(3-) + Isopentenyl diphosphate => all-trans-Pentaprenyl diphosphate + Diphosphate in the cytosol. geranylgeranyltranstransferase (EC 2.5.1.81), encoded by HMPREF9617_RS03130. MetaNetX MNXR71442.
- Isopentenyl diphosphate + all-trans-Pentaprenyl diphosphate => all-trans-Hexaprenyl diphosphate + Diphosphate in the cytosol. trans-pentaprenyltranstransferase (EC 2.5.1.90), encoded by HMPREF9617_RS03130. MetaNetX MNXR74519.
- all-trans-Hexaprenyl diphosphate + Isopentenyl diphosphate => all-trans-Heptaprenyl diphosphate + Diphosphate in the cytosol. trans-hexaprenyltranstransferase (EC 2.5.1.30), encoded by HMPREF9617_RS03130. MetaNetX MNXR69238.
- all-trans-Heptaprenyl diphosphate + Isopentenyl diphosphate => all-trans-Octaprenyl diphosphate + Diphosphate in the cytosol. all-trans-Heptaprenyltransferase (EC 2.5.1.90), encoded by HMPREF9617_RS03130. MetaNetX MNXR74518.
- Isopentenyl diphosphate + all-trans-Octaprenyl diphosphate => all-trans-Nonaprenyl diphosphate; solanesyl diphosphate + Diphosphate in the cytosol. All-trans-Octaprenyltransferase, encoded by HMPREF9617_RS03130. MetaNetX MNXR75035.
- 1-hydroxy-2-methyl-2-(E)-butenyl 4-diphosphate + H+ + NADPH => H2O + Isopentenyl diphosphate + NADP+ in the cytosol. isopentenyl-diphosphateNAD(P)+ oxidoreductase (EC 1.17.1.2), encoded by HMPREF9617_RS03950 or WP_002515204.1. MetaNetX MNXR57060.
- H2O + O2 + Prenyl-L-cysteine => L-cysteine + Hydrogen peroxide + Prenal in the cytosol. S-prenyl-L-cysteine:oxygen oxidoreductase, encoded by WP_002518120.1.